Folate transport and metabolism - Rhodococcus sp. SGAir0479
KEGG pathway rhsq04981
Organism: Rhodococcus sp. SGAir0479 (Prokaryotes > Bacteria > Actinomycetota > Rhodococcus)
The steps and any description are KEGG's general ones. This genome's genes are matched to them by orthology.
Only part of this genome's gene assignments is listed here.
Class: Organismal Systems > Digestive system

Genes
- metH (E7742_07300): 5-methyltetrahydrofolate--homocysteine methyltransferase [K00548; EC 2.1.1.13]
